Pathway: Biosynthesis of secondary metabolites - Acinetobacter gyllenbergii (part 2 of 2)
KEGG pathway agyl01110
Organism: Acinetobacter gyllenbergii (Prokaryotes > Bacteria > other Gammaproteobacteria > Acinetobacter)
The steps and any description are KEGG's general ones. This genome's genes are matched to them by orthology.

## Further reactions
- Acetate <=> Acetyl-CoA. ATP + Acetate + CoA <=> AMP + Diphosphate + Acetyl-CoA (R00235, EC 6.2.1.1). Catalysed by acetyl-CoA synthetase: FPL18_06305, acs (FPL18_07920).
- Propanoyl-CoA + Acetyl-CoA <=> 2-Methylacetoacetyl-CoA. Propanoyl-CoA + Acetyl-CoA <=> CoA + 2-Methylacetoacetyl-CoA (R00927, EC 2.3.1.16). Catalysed by acetyl-CoA acyltransferase: fadA.
- Acetaldehyde <=> Acetate. Acetaldehyde + NADP+ + H2O <=> Acetate + NADPH + H+ (R00711, EC 1.2.1.-). Catalysed by aldehyde dehydrogenase: FPL18_00045.
- Malonyl-CoA <=> Dodecanoyl-[acyl-carrier protein]. Malonyl-CoA + Acetyl-CoA <=> Dodecanoyl-[acyl-carrier protein] (R11671). Catalysed by 3-oxoacyl-[acyl-carrier protein] reductase: FPL18_01500, fabG (FPL18_02535), FPL18_04810, FPL18_07175, fabG (FPL18_10040), FPL18_14285; enoyl-[acyl-carrier protein] reductase I: FPL18_04125; [acyl-carrier-protein] S-malonyltransferase: fabD.
- L-Aspartate <=> Oxaloacetate. L-Aspartate + 2-Oxoglutarate <=> Oxaloacetate + L-Glutamate (R00355, EC 2.6.1.1). Catalysed by aspartate aminotransferase: FPL18_12740.
- Pyruvate <=> Phosphoenolpyruvate. ATP + Pyruvate + H2O <=> AMP + Phosphoenolpyruvate + Orthophosphate (R00199, EC 2.7.9.2). Catalysed by pyruvate, water dikinase: ppsA (FPL18_00200).
- Pyruvate <=> Acetyl-CoA. Pyruvate + CoA + NAD+ <=> Acetyl-CoA + CO2 + NADH + H+ (R00209, EC 1.2.1.104). Catalysed by pyruvate dehydrogenase E1 component: aceE (FPL18_07820); dihydrolipoyl dehydrogenase: lpdA; pyruvate dehydrogenase E2 component (dihydrolipoyllysine-residue acetyltransferase): FPL18_07825.
- Oxaloacetate <=> Phosphoenolpyruvate. GTP + Oxaloacetate <=> GDP + Phosphoenolpyruvate + CO2 (R00431, EC 4.1.1.32). Catalysed by phosphoenolpyruvate carboxykinase (GTP): FPL18_11825.
- Oxaloacetate <=> Phosphoenolpyruvate. ITP + Oxaloacetate <=> IDP + Phosphoenolpyruvate + CO2 (R00726, EC 4.1.1.32). Catalysed by phosphoenolpyruvate carboxykinase (GTP): FPL18_11825.
- Dopamine <=> 3,4-Dihydroxyphenylacetaldehyde. Dopamine + H2O + Oxygen <=> 3,4-Dihydroxyphenylacetaldehyde + Ammonia + Hydrogen peroxide (R04300, EC 1.4.3.21). Catalysed by primary-amine oxidase: tynA (FPL18_01480).
- L-Tyrosine <=> 3-(4-Hydroxyphenyl)pyruvate. L-Tyrosine + 2-Oxoglutarate <=> 3-(4-Hydroxyphenyl)pyruvate + L-Glutamate (R00734, EC 2.6.1.1, 2.6.1.57, 2.6.1.9). Catalysed by aspartate aminotransferase: FPL18_12740; histidinol-phosphate aminotransferase: FPL18_03460; aromatic-amino-acid transaminase: FPL18_06525.
- Dimethylallyl diphosphate <=> tRNA containing 6-isopentenyladenosine. Dimethylallyl diphosphate + tRNA adenine <=> Diphosphate + tRNA containing 6-isopentenyladenosine (R01122, EC 2.5.1.75). Catalysed by tRNA dimethylallyltransferase: miaA (FPL18_00140).
- Dimethylallyl diphosphate <=> 1-Hydroxy-2-methyl-2-butenyl 4-diphosphate. Dimethylallyl diphosphate + 2 Oxidized ferredoxin + H2O <=> 1-Hydroxy-2-methyl-2-butenyl 4-diphosphate + 2 Reduced ferredoxin + 2 H+ (R08210, EC 1.17.7.4). Catalysed by 4-hydroxy-3-methylbut-2-en-1-yl diphosphate reductase: ispH.
- Menaquinone <=> Menaquinol. Menaquinone + H+ + NADH <=> Menaquinol + NAD+ (R02964, EC 1.6.5.2). Catalysed by NAD(P)H dehydrogenase (quinone): FPL18_16180; NAD(P)H dehydrogenase (quinone): FPL18_02410, wrbA (FPL18_09455), FPL18_11310.
- Phylloquinol <=> Phylloquinone. Phylloquinone + NADH + H+ <=> Phylloquinol + NAD+ (R03816, EC 1.6.5.2). Catalysed by NAD(P)H dehydrogenase (quinone): FPL18_16180; NAD(P)H dehydrogenase (quinone): FPL18_02410, wrbA, FPL18_11310.
- L-Valine <=> 3-Methyl-2-oxobutanoic acid. L-Valine + Pyruvate <=> 3-Methyl-2-oxobutanoic acid + L-Alanine (R01215, EC 2.6.1.66). Catalysed by alanine-synthesizing transaminase: FPL18_14460.
- 2-Oxoglutarate <=> Succinyl-CoA. 2-Oxoglutarate + CoA + NAD+ <=> Succinyl-CoA + CO2 + NADH + H+ (R08549, EC 1.2.1.105). Catalysed by 2-oxoglutarate dehydrogenase E1 component: FPL18_11435; dihydrolipoyl dehydrogenase: lpdA; 2-oxoglutarate dehydrogenase E2 component (dihydrolipoamide succinyltransferase): odhB (FPL18_11440).
- L-Glutamate <=> 2-Oxoglutarate. 2 L-Glutamate + NADP+ <=> L-Glutamine + 2-Oxoglutarate + NADPH + H+ (R00114, EC 1.4.1.13). Catalysed by glutamate synthase (NADPH) large chain: gltB (FPL18_08515); glutamate synthase (NADPH) small chain: FPL18_08520.
- L-Glutamate <=> L-Glutamyl 5-phosphate. ATP + L-Glutamate <=> ADP + L-Glutamyl 5-phosphate (R00239, EC 2.7.2.11). Catalysed by glutamate 5-kinase: FPL18_12800.
- L-Glutamate <=> N-Acetyl-L-glutamate. Acetyl-CoA + L-Glutamate <=> CoA + N-Acetyl-L-glutamate (R00259, EC 2.3.1.1). Catalysed by glutamate N-acetyltransferase / amino-acid N-acetyltransferase: argJ (FPL18_03330); amino-acid N-acetyltransferase: FPL18_06715.
- N-Acetyl-L-glutamate <=> N-Acetyl-L-glutamate 5-phosphate. ATP + N-Acetyl-L-glutamate <=> ADP + N-Acetyl-L-glutamate 5-phosphate (R02649, EC 2.7.2.8). Catalysed by acetylglutamate kinase: argB (FPL18_02220).
- L-Glutamate + L-Aspartate 4-semialdehyde <=> 2-Oxoglutarate + L-2,4-Diaminobutanoate (R06977, EC 2.6.1.76). Catalysed by diaminobutyrate-2-oxoglutarate transaminase: FPL18_12185.
- Links L-2,4-Diaminobutanoate and 1,3-Diaminopropane. L-2,4-Diaminobutanoate <=> 1,3-Diaminopropane + CO2 (R07650, EC 4.1.1.86). Catalysed by L-2,4-diaminobutyrate decarboxylase: FPL18_12190.
- Uroporphyrinogen I <=> Coproporphyrinogen I. Uroporphyrinogen I <=> Coproporphyrinogen I + 4 CO2 (R04972, EC 4.1.1.37). Catalysed by uroporphyrinogen decarboxylase: FPL18_12600.
- Heme <=> Heme O. Heme + H2O + trans,trans-Farnesyl diphosphate <=> Heme O + Diphosphate (R07411, EC 2.5.1.141). Catalysed by heme o synthase: cyoE (FPL18_00230).
- Heme <=> Biliverdin-IX-delta. Heme + 3 Reduced acceptor + 3 Oxygen <=> Biliverdin-IX-delta + CO + Fe2+ + 3 Acceptor + 3 H2O (R11816, EC 1.14.99.58). Catalysed by heme oxygenase (biliverdin-IX-beta and delta-forming): FPL18_16445, FPL18_16545.
- 3-Phospho-D-glycerate <=> 3-Phospho-D-glyceroyl phosphate. ATP + 3-Phospho-D-glycerate <=> ADP + 3-Phospho-D-glyceroyl phosphate (R01512, EC 2.7.2.3). Catalysed by phosphoglycerate kinase: FPL18_14325.
- 3-Phospho-D-glycerate <=> 3-Phosphonooxypyruvate. 3-Phospho-D-glycerate + NAD+ <=> 3-Phosphonooxypyruvate + NADH + H+ (R01513, EC 1.1.1.95). Catalysed by D-3-phosphoglycerate dehydrogenase / 2-oxoglutarate reductase: serA (FPL18_08760).
- L-Serine <=> Pyruvate. L-Serine <=> Pyruvate + Ammonia (R00220, EC 4.3.1.17, 4.3.1.19). Catalysed by threonine dehydratase: ilvA (FPL18_17465); L-serine/L-threonine ammonia-lyase: FPL18_11590.
- L-Serine <=> O-Phospho-L-serine. O-Phospho-L-serine + H2O <=> L-Serine + Orthophosphate (R00582, EC 3.1.3.3). Catalysed by phosphoserine phosphatase: serB (FPL18_07425); phosphoserine / homoserine phosphotransferase: thrH.
- O-Phospho-L-serine <=> 3-Phosphonooxypyruvate. O-Phospho-L-serine + 2-Oxoglutarate <=> 3-Phosphonooxypyruvate + L-Glutamate (R04173, EC 2.6.1.52). Catalysed by phosphoserine aminotransferase: serC (FPL18_00925).
- L-Cystathionine <=> L-Homocysteine. L-Cystathionine + H2O <=> L-Homocysteine + Ammonia + Pyruvate (R01286, EC 4.4.1.13). Catalysed by cysteine-S-conjugate beta-lyase: FPL18_09115.
- L-Homocysteine <=> L-Methionine. 5-Methyltetrahydrofolate + L-Homocysteine <=> Tetrahydrofolate + L-Methionine (R00946, EC 2.1.1.13). Catalysed by 5-methyltetrahydrofolate--homocysteine methyltransferase: metH (FPL18_01020).
- 2-(2'-Methylthio)ethylmalic acid <=> 3-(2'-Methylthio)ethylmalic acid (R08620, EC 4.2.1.170). Catalysed by 3-isopropylmalate/(R)-2-methylmalate dehydratase large subunit: leuC.
- 2-Oxo-5-methylthiopentanoic acid <=> Homomethionine. 2-Oxo-5-methylthiopentanoic acid + L-Amino acid <=> Homomethionine + 2-Oxo acid (R08622, EC 2.6.1.-). Catalysed by branched-chain amino acid aminotransferase: FPL18_10130.
- L-Homocysteine <=> L-Methionine. 5-Methyltetrahydropteroyltri-L-glutamate + L-Homocysteine <=> Tetrahydropteroyltri-L-glutamate + L-Methionine (R04405, EC 2.1.1.14). Catalysed by 5-methyltetrahydropteroyltriglutamate--homocysteine methyltransferase: FPL18_03190.
- D-Glycerate <=> 2-Phospho-D-glycerate. D-Glycerate + ATP <=> 2-Phospho-D-glycerate + ADP (R08572, EC 2.7.1.165). Catalysed by glycerate 2-kinase: FPL18_00695.
- 2-Phospho-D-glycerate <=> Phosphoenolpyruvate. 2-Phospho-D-glycerate <=> Phosphoenolpyruvate + H2O (R00658, EC 4.2.1.11). Catalysed by enolase 1/2/3: FPL18_17355.
- 2-Phospho-D-glycerate <=> 3-Phospho-D-glycerate (R01518, EC 5.4.2.12). Catalysed by 2,3-bisphosphoglycerate-independent phosphoglycerate mutase: FPL18_05585.
- Ammonia <=> L-Glutamine. L-Glutamine + H2O <=> L-Glutamate + Ammonia (R00256, EC 3.5.1.2, 6.3.5.5). Catalysed by glutaminase: FPL18_01035; carbamoyl-phosphate synthase large subunit: carB; carbamoyl-phosphate synthase small subunit: carA.
- L-Proline <=> (S)-1-Pyrroline-5-carboxylate. L-Proline + NAD+ <=> (S)-1-Pyrroline-5-carboxylate + NADH + H+ (R01248, EC 1.5.1.2). Catalysed by pyrroline-5-carboxylate reductase: FPL18_03600.
- L-Proline <=> (S)-1-Pyrroline-5-carboxylate. L-Proline + NADP+ <=> (S)-1-Pyrroline-5-carboxylate + NADPH + H+ (R01251, EC 1.5.1.2). Catalysed by pyrroline-5-carboxylate reductase: FPL18_03600.
- L-Proline <=> (S)-1-Pyrroline-5-carboxylate. L-Proline + Quinone <=> (S)-1-Pyrroline-5-carboxylate + Hydroquinone (R01253, EC 1.5.5.2). Catalysed by RHH-type transcriptional regulator, proline utilization regulon repressor / proline dehydrogenase / delta 1-pyrroline-5-carboxylate dehydrogenase: putA (FPL18_14865).
- ATP + Glycerol <=> ADP + sn-Glycerol 3-phosphate (R00847, EC 2.7.1.30). Catalysed by glycerol kinase: glpK (FPL18_11800).
- Links D-Glyceraldehyde and D-Glycerate. D-Glyceraldehyde + NAD+ + H2O <=> D-Glycerate + NADH + H+ (R01752, EC 1.2.1.3). Catalysed by aldehyde dehydrogenase (NAD+): FPL18_15230.
- Links Triacylglycerol and 1,2-Diacyl-sn-glycerol. Triacylglycerol + H2O <=> 1,2-Diacyl-sn-glycerol + Fatty acid (R02250, EC 3.1.1.3). Catalysed by triacylglycerol lipase: FPL18_18275.
- CDP-diacylglycerol <=> Phosphatidylserine. CDP-diacylglycerol + L-Serine <=> CMP + Phosphatidylserine (R01800, EC 2.7.8.8). Catalysed by CDP-diacylglycerol---serine O-phosphatidyltransferase: pssA (FPL18_04320).
- Phosphatidylserine <=> Phosphatidylethanolamine. Phosphatidylserine <=> Phosphatidylethanolamine + CO2 (R02055, EC 4.1.1.65). Catalysed by phosphatidylserine decarboxylase: psd (FPL18_07465).
- Phosphatidate <=> CDP-diacylglycerol. CTP + Phosphatidate <=> Diphosphate + CDP-diacylglycerol (R01799, EC 2.7.7.41). Catalysed by phosphatidate cytidylyltransferase: FPL18_15630, FPL18_16190.
- Phosphatidylcholine <=> 1,2-Diacyl-sn-glycerol. Phosphatidylcholine + H2O <=> 1,2-Diacyl-sn-glycerol + Choline phosphate (R01312, EC 3.1.4.3). Catalysed by phospholipase C: FPL18_06660, FPL18_16175.
- 1,2-Diacyl-sn-glycerol <=> Phosphatidate. ATP + 1,2-Diacyl-sn-glycerol <=> ADP + Phosphatidate (R02240, EC 2.7.1.107). Catalysed by diacylglycerol kinase (ATP): FPL18_11855.
- Links Triacylglycerol and 1,2-Diacyl-sn-glycerol. Triacylglycerol + CoA <=> 1,2-Diacyl-sn-glycerol + Acyl-CoA (R02251, EC 2.3.1.20). Catalysed by wax synthase / diacylglycerol O-acyltransferase: FPL18_10940.
- Phosphatidylcholine <=> (9Z,12Z,15Z)-Octadecatrienoic acid. Phosphatidylcholine + H2O <=> 1-Acyl-sn-glycero-3-phosphocholine + (9Z,12Z,15Z)-Octadecatrienoic acid (R07859, EC 3.1.1.4). Catalysed by phospholipase A1/A2: FPL18_17485.
- Phosphatidylcholine <=> (9Z,12Z,15Z)-Octadecatrienoic acid. Phosphatidylcholine + H2O <=> 2-Acyl-sn-glycero-3-phosphocholine + (9Z,12Z,15Z)-Octadecatrienoic acid (R07860, EC 3.1.1.32). Catalysed by phospholipase A1/A2: FPL18_17485.
- Phosphatidylethanolamine <=> 1,2-Diacyl-sn-glycerol. Phosphatidylethanolamine + H2O <=> 1,2-Diacyl-sn-glycerol + Ethanolamine phosphate (R02052, EC 3.1.4.3). Catalysed by phospholipase C: FPL18_06660, FPL18_16175.
- ADP <=> ATP. ATP + NDP <=> ADP + Nucleoside triphosphate (R00331, EC 2.7.4.6). Catalysed by nucleoside-diphosphate kinase: FPL18_09915.
- L-Glutamate 5-semialdehyde <=> L-Glutamyl 5-phosphate. L-Glutamate 5-semialdehyde + Orthophosphate + NADP+ <=> L-Glutamyl 5-phosphate + NADPH + H+ (R03313, EC 1.2.1.41). Catalysed by glutamate-5-semialdehyde dehydrogenase: FPL18_09625.
- N-Acetyl-L-glutamate 5-semialdehyde <=> N-Acetyl-L-glutamate 5-phosphate. N-Acetyl-L-glutamate 5-semialdehyde + Orthophosphate + NADP+ <=> N-Acetyl-L-glutamate 5-phosphate + NADPH + H+ (R03443, EC 1.2.1.38). Catalysed by N-acetyl-gamma-glutamyl-phosphate reductase: FPL18_17440.
- N-Methylputrescine <=> 1-Methylpyrrolinium. N-Methylputrescine + Oxygen + H+ <=> 1-Methylpyrrolinium + Hydrogen peroxide + Ammonia (R04027, EC 1.4.3.21). Catalysed by primary-amine oxidase: tynA.
- sn-Glycerol 3-phosphate <=> Glycerone phosphate. sn-Glycerol 3-phosphate + NAD+ <=> Glycerone phosphate + NADH + H+ (R00842, EC 1.1.1.94). Catalysed by glycerol-3-phosphate dehydrogenase (NAD(P)+): FPL18_14345.
- sn-Glycerol 3-phosphate <=> Glycerone phosphate. sn-Glycerol 3-phosphate + NADP+ <=> Glycerone phosphate + NADPH + H+ (R00844, EC 1.1.1.94). Catalysed by glycerol-3-phosphate dehydrogenase (NAD(P)+): FPL18_14345.
- sn-Glycerol 3-phosphate <=> Glycerone phosphate. sn-Glycerol 3-phosphate + FAD <=> Glycerone phosphate + FADH2 (R00848, EC 1.1.5.3). Catalysed by glycerol-3-phosphate dehydrogenase: FPL18_11810.
- sn-Glycerol 3-phosphate <=> 1-Acyl-sn-glycerol 3-phosphate. sn-Glycerol 3-phosphate + Acyl-CoA <=> 1-Acyl-sn-glycerol 3-phosphate + CoA (R00851, EC 2.3.1.15). Catalysed by glycerol-3-phosphate O-acyltransferase: plsB (FPL18_09075).
- D-Ribulose 5-phosphate <=> D-Xylulose 5-phosphate (R01529, EC 5.1.3.1). Catalysed by ribulose-phosphate 3-epimerase: FPL18_03370.
- 2-Polyprenyl-6-methoxyphenol <=> 2-Polyprenyl-6-methoxy-1,4-benzoquinone. 2-Polyprenyl-6-methoxyphenol + Oxygen <=> 2-Polyprenyl-6-methoxy-1,4-benzoquinone + H2O (R08773, EC 1.14.13.-). Catalysed by 2-octaprenyl-6-methoxyphenol hydroxylase: ubiH.
- 2-Polyprenyl-6-methoxy-1,4-benzoquinone <=> 2-Polyprenyl-3-methyl-6-methoxy-1,4-benzoquinone. 2-Polyprenyl-6-methoxy-1,4-benzoquinone + S-Adenosyl-L-methionine <=> 2-Polyprenyl-3-methyl-6-methoxy-1,4-benzoquinone + S-Adenosyl-L-homocysteine (R08774). Catalysed by demethylmenaquinone methyltransferase / 2-methoxy-6-polyprenyl-1,4-benzoquinol methylase: ubiE.
- 2-Polyprenyl-3-methyl-6-methoxy-1,4-benzoquinone <=> 2-Polyprenyl-3-methyl-5-hydroxy-6-methoxy-1,4-benzoquinone. 2-Polyprenyl-3-methyl-6-methoxy-1,4-benzoquinone + Reduced acceptor + Oxygen <=> 2-Polyprenyl-3-methyl-5-hydroxy-6-methoxy-1,4-benzoquinone + Acceptor + H2O (R08775, EC 1.14.13.-). Catalysed by 3-demethoxyubiquinol 3-hydroxylase: coq7.
- D-Fructose 1,6-bisphosphate <=> Glycerone phosphate + D-Glyceraldehyde 3-phosphate (R01068, EC 4.1.2.13). Catalysed by fructose-bisphosphate aldolase, class II: FPL18_17895.
- D-Glyceraldehyde 3-phosphate <=> Glycerone phosphate (R01015, EC 5.3.1.1). Catalysed by triosephosphate isomerase (TIM): FPL18_05125.
- D-Glyceraldehyde 3-phosphate <=> 3-Phospho-D-glyceroyl phosphate. D-Glyceraldehyde 3-phosphate + Orthophosphate + NAD+ <=> 3-Phospho-D-glyceroyl phosphate + NADH + H+ (R01061, EC 1.2.1.12). Catalysed by glyceraldehyde 3-phosphate dehydrogenase (phosphorylating): FPL18_00330, FPL18_12775.
- D-Glyceraldehyde 3-phosphate + D-Fructose 6-phosphate <=> D-Erythrose 4-phosphate + D-Xylulose 5-phosphate. D-Fructose 6-phosphate + D-Glyceraldehyde 3-phosphate <=> D-Erythrose 4-phosphate + D-Xylulose 5-phosphate (R01067, EC 2.2.1.1). Catalysed by transketolase: tkt (FPL18_14775).
- D-Glyceraldehyde 3-phosphate + Sedoheptulose 7-phosphate <=> D-Xylulose 5-phosphate + D-Ribose 5-phosphate. Sedoheptulose 7-phosphate + D-Glyceraldehyde 3-phosphate <=> D-Ribose 5-phosphate + D-Xylulose 5-phosphate (R01641, EC 2.2.1.1). Catalysed by transketolase: tkt.
- D-Ribose 5-phosphate <=> 5-Phospho-alpha-D-ribose 1-diphosphate. ATP + D-Ribose 5-phosphate <=> AMP + 5-Phospho-alpha-D-ribose 1-diphosphate (R01049, EC 2.7.6.1). Catalysed by ribose-phosphate pyrophosphokinase: FPL18_02475, FPL18_03255.
- D-Ribose 5-phosphate <=> D-Ribulose 5-phosphate (R01056, EC 5.3.1.6). Catalysed by ribose 5-phosphate isomerase A: rpiA (FPL18_17460).
- D-Glyceraldehyde 3-phosphate + Sedoheptulose 7-phosphate <=> D-Erythrose 4-phosphate + D-Fructose 6-phosphate. Sedoheptulose 7-phosphate + D-Glyceraldehyde 3-phosphate <=> D-Erythrose 4-phosphate + D-Fructose 6-phosphate (R08575, EC 2.2.1.2). Catalysed by transaldolase: tal (FPL18_14090).
- D-Fructose 6-phosphate <=> D-Fructose 1,6-bisphosphate. D-Fructose 1,6-bisphosphate + H2O <=> D-Fructose 6-phosphate + Orthophosphate (R00762, EC 3.1.3.11). Catalysed by fructose-1,6-bisphosphatase I: FPL18_00815.
- 2-Oxoadipate <=> Glutaryl-CoA. 2-Oxoadipate + CoA + NAD+ <=> Glutaryl-CoA + CO2 + NADH + H+ (R01933, EC 1.2.1.-). Catalysed by dihydrolipoyl dehydrogenase: lpdA; 2-oxoglutarate dehydrogenase E2 component (dihydrolipoamide succinyltransferase): odhB.
- Glutaryl-CoA <=> Crotonoyl-CoA. Glutaryl-CoA + Electron-transferring flavoprotein <=> Crotonoyl-CoA + Reduced electron-transferring flavoprotein + CO2 (R02488, EC 1.3.8.6). Catalysed by glutaryl-CoA dehydrogenase: FPL18_13720.
- Indole <=> L-Tryptophan. L-Serine + Indole <=> L-Tryptophan + H2O (R00674, EC 4.2.1.20). Catalysed by tryptophan synthase alpha chain: FPL18_10385; tryptophan synthase beta chain: trpB.
- Shikimate <=> 3-Dehydroshikimate. Shikimate + PQQ <=> 3-Dehydroshikimate + PQQH2 (R02415, EC 1.1.5.8). Catalysed by quinate dehydrogenase (quinone): FPL18_19090.
- Urea <=> Urea-1-carboxylate. ATP + Urea + HCO3- <=> ADP + Orthophosphate + Urea-1-carboxylate (R00774, EC 6.3.4.6). Catalysed by urea/guanidine carboxylase: uca (FPL18_16870), uca (FPL18_18395).
- Agmatine <=> N-Carbamoylputrescine. Agmatine + H2O <=> N-Carbamoylputrescine + Ammonia (R01416, EC 3.5.3.12). Catalysed by agmatine deiminase: aguA (FPL18_13865), aguA (FPL18_13880).
- Propanoyl-CoA <=> (S)-Methylmalonyl-CoA. ATP + Propanoyl-CoA + HCO3- <=> ADP + Orthophosphate + (S)-Methylmalonyl-CoA (R01859, EC 6.4.1.3). Catalysed by acetyl-CoA/propionyl-CoA/long-chain acyl-CoA carboxylase, biotin carboxylase, biotin carboxyl carrier protein: FPL18_13110.
- Prephenate <=> 3-(4-Hydroxyphenyl)pyruvate. Prephenate + NAD+ <=> 3-(4-Hydroxyphenyl)pyruvate + CO2 + NADH + H+ (R01728, EC 1.3.1.12). Catalysed by cyclohexadieny/prephenate dehydrogenase / 3-phosphoshikimate 1-carboxyvinyltransferase: FPL18_18005.
- Isocitrate <=> Oxalosuccinate. Isocitrate + NADP+ <=> Oxalosuccinate + NADPH + H+ (R01899, EC 1.1.1.42). Catalysed by isocitrate dehydrogenase: FPL18_12035, FPL18_12045.
- Oxalosuccinate <=> 2-Oxoglutarate. Oxalosuccinate <=> 2-Oxoglutarate + CO2 (R00268, EC 1.1.1.42). Catalysed by isocitrate dehydrogenase: FPL18_12035, FPL18_12045.
- (S)-Malate <=> Oxaloacetate. (S)-Malate + Quinone <=> Oxaloacetate + Hydroquinone (R00361, EC 1.1.5.4). Catalysed by malate dehydrogenase (quinone): mqo (FPL18_03205).
- (S)-Malate <=> Fumarate. (S)-Malate <=> Fumarate + H2O (R01082, EC 4.2.1.2). Catalysed by fumarate hydratase, class I: FPL18_09595; fumarate hydratase, class II: fumC (FPL18_15560).
- D-Glucose 1-phosphate <=> alpha-D-Glucose 6-phosphate (R00959, EC 5.4.2.2). Catalysed by phosphomannomutase / phosphoglucomutase: FPL18_02225.
- alpha-D-Glucose 6-phosphate <=> beta-D-Glucose 6-phosphate (R02739, EC 5.3.1.9). Catalysed by glucose-6-phosphate isomerase: FPL18_06560.
- alpha-D-Glucose 6-phosphate <=> beta-D-Fructose 6-phosphate (R02740, EC 5.3.1.9). Catalysed by glucose-6-phosphate isomerase: FPL18_06560.
- alpha-D-Glucose 6-phosphate <=> D-Fructose 6-phosphate (R13199, EC 5.3.1.9). Catalysed by glucose-6-phosphate isomerase: FPL18_06560.
- D-Glucose 1-phosphate <=> D-Glucose 6-phosphate (R08639, EC 5.4.2.2). Catalysed by phosphomannomutase / phosphoglucomutase: FPL18_02225.
- D-Glucose <=> D-Glucono-1,5-lactone. D-Glucose + Ubiquinone <=> D-Glucono-1,5-lactone + Ubiquinol (R06620, EC 1.1.5.2). Catalysed by quinoprotein glucose dehydrogenase: FPL18_10510.
- D-Glucose 6-phosphate <=> D-Fructose 6-phosphate (R00771, EC 5.3.1.9). Catalysed by glucose-6-phosphate isomerase: FPL18_06560.
- 1D-myo-Inositol 3-phosphate <=> myo-Inositol. 1D-myo-Inositol 3-phosphate + H2O <=> myo-Inositol + Orthophosphate (R01187, EC 3.1.3.25). Catalysed by myo-inositol-1(or 4)-monophosphatase: FPL18_08990.
- L-Homoserine <=> O-Succinyl-L-homoserine. Succinyl-CoA + L-Homoserine <=> CoA + O-Succinyl-L-homoserine (R01777, EC 2.3.1.46). Catalysed by homoserine O-acetyltransferase/O-succinyltransferase: FPL18_09535.
- Succinate <=> Succinyl-CoA. ATP + Succinate + CoA <=> ADP + Orthophosphate + Succinyl-CoA (R00405, EC 6.2.1.5). Catalysed by succinyl-CoA synthetase alpha subunit: sucD (FPL18_11455); succinyl-CoA synthetase beta subunit: sucC (FPL18_11450).
- Succinate <=> Fumarate. Quinone + Succinate <=> Hydroquinone + Fumarate (R02164, EC 1.3.5.1). Catalysed by succinate dehydrogenase flavoprotein subunit: FPL18_11420; succinate dehydrogenase iron-sulfur subunit: FPL18_11425; succinate dehydrogenase cytochrome b subunit: sdhC (FPL18_11410); succinate dehydrogenase membrane anchor subunit: sdhD (FPL18_11415).
- Succinate <=> Succinyl-CoA. Succinyl-CoA + Acetate <=> Acetyl-CoA + Succinate (R10343, EC 2.8.3.18). Catalysed by succinyl-CoA:acetate CoA-transferase: FPL18_08245.
- L-Threonine <=> 2-Oxobutanoate. L-Threonine <=> 2-Oxobutanoate + Ammonia (R00996, EC 4.3.1.19). Catalysed by threonine dehydratase: ilvA; L-serine/L-threonine ammonia-lyase: FPL18_11590.
- beta-Citronellol <=> (R)-(+)-Citronellal. beta-Citronellol + NAD+ <=> (R)-(+)-Citronellal + NADH + H+ (R10125, EC 1.1.1.-). Catalysed by citronellol/citronellal dehydrogenase: FPL18_09790; citronellol/citronellal dehydrogenase: FPL18_18905.
- Fe-coproporphyrin III <=> Coproporphyrin III. Fe-coproporphyrin III + 2 H+ <=> Coproporphyrin III + Fe2+ (R11329, EC 4.99.1.9). Catalysed by protoporphyrin/coproporphyrin ferrochelatase: FPL18_04855.
- Aminofructose 6-phosphate <=> Iminoerythrose 4-phosphate. Aminofructose 6-phosphate + D-Ribose 5-phosphate <=> Iminoerythrose 4-phosphate + Sedoheptulose 7-phosphate (R06590, EC 2.2.1.1). Catalysed by transketolase: tkt.
- Cadaverine <=> 5-Aminopentanal. Cadaverine + H2O + Oxygen <=> 5-Aminopentanal + Ammonia + Hydrogen peroxide (R06740, EC 1.4.3.21). Catalysed by primary-amine oxidase: tynA.
- AMP <=> ADP. ATP + AMP <=> 2 ADP (R00127, EC 2.7.4.3). Catalysed by adenylate kinase: FPL18_12290.
- IMP <=> 1-(5'-Phosphoribosyl)-5-formamido-4-imidazolecarboxamide. IMP + H2O <=> 1-(5'-Phosphoribosyl)-5-formamido-4-imidazolecarboxamide (R01127, EC 3.5.4.10). Catalysed by phosphoribosylaminoimidazolecarboxamide formyltransferase / IMP cyclohydrolase: purH (FPL18_00435).
- IMP <=> Xanthosine 5'-phosphate. IMP + NAD+ + H2O <=> Xanthosine 5'-phosphate + NADH + H+ (R01130, EC 1.1.1.205). Catalysed by IMP dehydrogenase: guaB (FPL18_07850).
- Xanthosine 5'-phosphate <=> Xanthine. Xanthosine 5'-phosphate + Diphosphate <=> Xanthine + 5-Phospho-alpha-D-ribose 1-diphosphate (R02142, EC 2.4.2.22, 2.4.2.8). Catalysed by hypoxanthine phosphoribosyltransferase: hpt (FPL18_06965); xanthine phosphoribosyltransferase: FPL18_04400.
- Xanthosine 5'-phosphate <=> Xanthosine. Xanthosine 5'-phosphate + H2O <=> Xanthosine + Orthophosphate (R02719, EC 3.1.3.5). Catalysed by 5'-nucleotidase: FPL18_10355; 5'/3'-nucleotidase: surE (FPL18_13470).
- Xanthosine <=> Xanthine. Xanthosine + Orthophosphate <=> Xanthine + alpha-D-Ribose 1-phosphate (R02297, EC 2.4.2.1). Catalysed by purine/pyrimidine-nucleoside phosphorylase: FPL18_05160.
- L-Asparagine <=> L-Aspartate. L-Asparagine + H2O <=> L-Aspartate + Ammonia (R00485, EC 3.5.1.1). Catalysed by L-asparaginase: FPL18_04600.
- Sulfate <=> Adenylyl sulfate. ATP + Sulfate <=> Diphosphate + Adenylyl sulfate (R00529, EC 2.7.7.4). Catalysed by sulfate adenylyltransferase subunit 1: cysN (FPL18_12860); sulfate adenylyltransferase subunit 2: cysD (FPL18_12855).
- Ethanol <=> Acetaldehyde. Ethanol + NADP+ <=> Acetaldehyde + NADPH + H+ (R00746, EC 1.1.1.2). Catalysed by alcohol/geraniol dehydrogenase (NADP+): FPL18_07250.
- Ethanol <=> Acetaldehyde. Ethanol + NAD+ <=> Acetaldehyde + NADH + H+ (R00754, EC 1.1.1.1). Catalysed by S-(hydroxymethyl)glutathione dehydrogenase / alcohol dehydrogenase: FPL18_16885.
- 5-Phosphoribosylamine <=> 5-Phospho-alpha-D-ribose 1-diphosphate. 5-Phosphoribosylamine + Diphosphate + L-Glutamate <=> L-Glutamine + 5-Phospho-alpha-D-ribose 1-diphosphate + H2O (R01072, EC 2.4.2.14). Catalysed by amidophosphoribosyltransferase: purF (FPL18_14375).
- L-Leucine <=> 4-Methyl-2-oxopentanoate. L-Leucine + 2-Oxoglutarate <=> 4-Methyl-2-oxopentanoate + L-Glutamate (R01090, EC 2.6.1.42). Catalysed by branched-chain amino acid aminotransferase: FPL18_10130.
- Butanoyl-CoA <=> Crotonoyl-CoA. Butanoyl-CoA + FAD <=> FADH2 + Crotonoyl-CoA (R01175, EC 1.3.8.1, 1.3.8.7). Catalysed by butyryl-CoA dehydrogenase: FPL18_06300; acyl-CoA dehydrogenase: FPL18_06935, FPL18_09760, FPL18_15710.
- (S)-3-Hydroxybutanoyl-CoA <=> Acetoacetyl-CoA. (S)-3-Hydroxybutanoyl-CoA + NAD+ <=> Acetoacetyl-CoA + NADH + H+ (R01975, EC 1.1.1.35). Catalysed by 3-hydroxyacyl-CoA dehydrogenase / enoyl-CoA hydratase / 3-hydroxybutyryl-CoA epimerase: FPL18_10470; 3-hydroxyacyl-CoA dehydrogenase / enoyl-CoA hydratase / 3-hydroxybutyryl-CoA epimerase / enoyl-CoA isomerase: fadB (FPL18_05230).
- N-Acetylornithine <=> N-Acetyl-L-glutamate 5-semialdehyde. N-Acetylornithine + 2-Oxoglutarate <=> N-Acetyl-L-glutamate 5-semialdehyde + L-Glutamate (R02283, EC 2.6.1.11). Catalysed by acetylornithine/N-succinyldiaminopimelate aminotransferase: FPL18_17615.
- Long-chain aldehyde <=> Long-chain acyl-CoA. Long-chain aldehyde + CoA + NADP+ <=> Long-chain acyl-CoA + NADPH + H+ (R02620, EC 1.2.1.-). Catalysed by fatty acyl-CoA reductase: FPL18_08330.
- Long-chain alcohol <=> Wax ester. Long-chain acyl-CoA + Long-chain alcohol <=> CoA + Wax ester (R13459, EC 2.3.1.75). Catalysed by wax synthase / diacylglycerol O-acyltransferase: FPL18_10940.
- (S)-3-Hydroxybutanoyl-CoA <=> Crotonoyl-CoA. (S)-3-Hydroxybutanoyl-CoA <=> Crotonoyl-CoA + H2O (R03026, EC 4.2.1.17). Catalysed by enoyl-CoA hydratase: FPL18_06295, FPL18_15765; 3-hydroxyacyl-CoA dehydrogenase / enoyl-CoA hydratase / 3-hydroxybutyryl-CoA epimerase: FPL18_10470; 3-hydroxyacyl-CoA dehydrogenase / enoyl-CoA hydratase / 3-hydroxybutyryl-CoA epimerase / enoyl-CoA isomerase: fadB.
- (S)-2-Methylbutanoyl-CoA <=> 2-Methylbut-2-enoyl-CoA. (S)-2-Methylbutanoyl-CoA + Acceptor <=> 2-Methylbut-2-enoyl-CoA + Reduced acceptor (R03172, EC 1.3.8.1, 1.3.8.7). Catalysed by butyryl-CoA dehydrogenase: FPL18_06300; acyl-CoA dehydrogenase: FPL18_06935, FPL18_09760, FPL18_15710.
- 5-Phosphoribosylamine <=> 5'-Phosphoribosylglycinamide. ATP + 5-Phosphoribosylamine + Glycine <=> ADP + Orthophosphate + 5'-Phosphoribosylglycinamide (R04144, EC 6.3.4.13). Catalysed by phosphoribosylamine---glycine ligase: purD (FPL18_00440).
- 5'-Phosphoribosylglycinamide <=> 5'-Phosphoribosyl-N-formylglycinamide. 10-Formyltetrahydrofolate + 5'-Phosphoribosylglycinamide <=> Tetrahydrofolate + 5'-Phosphoribosyl-N-formylglycinamide (R04325, EC 2.1.2.2). Catalysed by phosphoribosylglycinamide formyltransferase 1: FPL18_00865.
- 5'-Phosphoribosyl-N-formylglycinamide <=> 2-(Formamido)-N1-(5'-phosphoribosyl)acetamidine. ATP + 5'-Phosphoribosyl-N-formylglycinamide + L-Glutamine + H2O <=> ADP + Orthophosphate + 2-(Formamido)-N1-(5'-phosphoribosyl)acetamidine + L-Glutamate (R04463, EC 6.3.5.3). Catalysed by phosphoribosylformylglycinamidine synthase: purL (FPL18_00740).
- 2-(Formamido)-N1-(5'-phosphoribosyl)acetamidine <=> Aminoimidazole ribotide. ATP + 2-(Formamido)-N1-(5'-phosphoribosyl)acetamidine <=> ADP + Orthophosphate + Aminoimidazole ribotide (R04208, EC 6.3.3.1). Catalysed by phosphoribosylformylglycinamidine cyclo-ligase: purM (FPL18_00860).
- Aminoimidazole ribotide <=> 5-Carboxyamino-1-(5-phospho-D-ribosyl)imidazole. ATP + Aminoimidazole ribotide + HCO3- <=> ADP + Orthophosphate + 5-Carboxyamino-1-(5-phospho-D-ribosyl)imidazole (R07404, EC 6.3.4.18). Catalysed by 5-(carboxyamino)imidazole ribonucleotide synthase: FPL18_06890.
- 5-Carboxyamino-1-(5-phospho-D-ribosyl)imidazole <=> 1-(5-Phospho-D-ribosyl)-5-amino-4-imidazolecarboxylate (R07405, EC 5.4.99.18). Catalysed by 5-(carboxyamino)imidazole ribonucleotide mutase: purE (FPL18_06895).
- 1-(5-Phospho-D-ribosyl)-5-amino-4-imidazolecarboxylate <=> 1-(5'-Phosphoribosyl)-5-amino-4-(N-succinocarboxamide)-imidazole. ATP + 1-(5-Phospho-D-ribosyl)-5-amino-4-imidazolecarboxylate + L-Aspartate <=> ADP + Orthophosphate + 1-(5'-Phosphoribosyl)-5-amino-4-(N-succinocarboxamide)-imidazole (R04591, EC 6.3.2.6). Catalysed by phosphoribosylaminoimidazole-succinocarboxamide synthase: purC (FPL18_07325).
- 1-(5'-Phosphoribosyl)-5-amino-4-(N-succinocarboxamide)-imidazole <=> 1-(5'-Phosphoribosyl)-5-amino-4-imidazolecarboxamide. 1-(5'-Phosphoribosyl)-5-amino-4-(N-succinocarboxamide)-imidazole <=> Fumarate + 1-(5'-Phosphoribosyl)-5-amino-4-imidazolecarboxamide (R04559, EC 4.3.2.2). Catalysed by adenylosuccinate lyase: purB (FPL18_13415).
- 1-(5'-Phosphoribosyl)-5-amino-4-imidazolecarboxamide <=> 1-(5'-Phosphoribosyl)-5-formamido-4-imidazolecarboxamide. 10-Formyltetrahydrofolate + 1-(5'-Phosphoribosyl)-5-amino-4-imidazolecarboxamide <=> Tetrahydrofolate + 1-(5'-Phosphoribosyl)-5-formamido-4-imidazolecarboxamide (R04560, EC 2.1.2.3). Catalysed by phosphoribosylaminoimidazolecarboxamide formyltransferase / IMP cyclohydrolase: purH.
- 5'-Phosphoribosylglycinamide <=> 5'-Phosphoribosyl-N-formylglycinamide. Formate + ATP + 5'-Phosphoribosylglycinamide <=> ADP + Orthophosphate + 5'-Phosphoribosyl-N-formylglycinamide (R06974, EC 6.3.1.21). Catalysed by phosphoribosylglycinamide formyltransferase 2: purT (FPL18_14515).
- (2S,3S)-3-Hydroxy-2-methylbutanoyl-CoA <=> 2-Methylacetoacetyl-CoA. (2S,3S)-3-Hydroxy-2-methylbutanoyl-CoA + NAD+ <=> 2-Methylacetoacetyl-CoA + NADH + H+ (R04203, EC 1.1.1.35). Catalysed by 3-hydroxyacyl-CoA dehydrogenase / enoyl-CoA hydratase / 3-hydroxybutyryl-CoA epimerase: FPL18_10470; 3-hydroxyacyl-CoA dehydrogenase / enoyl-CoA hydratase / 3-hydroxybutyryl-CoA epimerase / enoyl-CoA isomerase: fadB.
- (2S,3S)-3-Hydroxy-2-methylbutanoyl-CoA <=> 2-Methylbut-2-enoyl-CoA. (2S,3S)-3-Hydroxy-2-methylbutanoyl-CoA <=> 2-Methylbut-2-enoyl-CoA + H2O (R04204, EC 4.2.1.17). Catalysed by enoyl-CoA hydratase: FPL18_06295, FPL18_15765; 3-hydroxyacyl-CoA dehydrogenase / enoyl-CoA hydratase / 3-hydroxybutyryl-CoA epimerase: FPL18_10470; 3-hydroxyacyl-CoA dehydrogenase / enoyl-CoA hydratase / 3-hydroxybutyryl-CoA epimerase / enoyl-CoA isomerase: fadB.
- 2-Octaprenyl-6-methoxy-1,4-benzoquinone <=> 2-Octaprenyl-3-methyl-6-methoxy-1,4-benzoquinone. 2-Octaprenyl-6-methoxy-1,4-benzoquinone + S-Adenosyl-L-methionine <=> 2-Octaprenyl-3-methyl-6-methoxy-1,4-benzoquinone + S-Adenosyl-L-homocysteine (R04990). Catalysed by demethylmenaquinone methyltransferase / 2-methoxy-6-polyprenyl-1,4-benzoquinol methylase: ubiE.
- 2-Octaprenyl-3-methyl-5-hydroxy-6-methoxy-1,4-benzoquinone <=> Ubiquinone-8. 2-Octaprenyl-3-methyl-5-hydroxy-6-methoxy-1,4-benzoquinone + S-Adenosyl-L-methionine <=> Ubiquinone-8 + S-Adenosyl-L-homocysteine (R05614, EC 2.1.1.64). Catalysed by 2-polyprenyl-6-hydroxyphenyl methylase / 3-demethylubiquinone-9 3-methyltransferase: ubiG.
- Very-long-chain acyl-CoA <=> Very-long-chain alpha-carboxyacyl-CoA. ATP + Very-long-chain acyl-CoA + HCO3- <=> ADP + Orthophosphate + Very-long-chain alpha-carboxyacyl-CoA (R13256, EC 6.4.1.-). Catalysed by acetyl-CoA/propionyl-CoA/long-chain acyl-CoA carboxylase, biotin carboxylase, biotin carboxyl carrier protein: FPL18_13110.
- UDP-glucose <=> D-Glucose 1-phosphate. UTP + D-Glucose 1-phosphate <=> Diphosphate + UDP-glucose (R00289, EC 2.7.7.9). Catalysed by UTP--glucose-1-phosphate uridylyltransferase: galU (FPL18_06570).
- Enzyme N6-(dihydrolipoyl)lysine + NAD+ <=> Enzyme N6-(lipoyl)lysine + NADH + H+ (R07618, EC 1.8.1.4). Catalysed by dihydrolipoyl dehydrogenase: lpdA.

## Modules complete in this genome
- Valine/isoleucine biosynthesis, pyruvate => valine / 2-oxobutanoate => isoleucine (M00019)
- Cysteine biosynthesis, serine => cysteine (M00021)
- Shikimate pathway, phosphoenolpyruvate + erythrose-4P => chorismate (M00022)
- Tryptophan biosynthesis, chorismate => tryptophan (M00023)
- Phenylalanine biosynthesis, chorismate => phenylpyruvate => phenylalanine (M00024)
- Histidine biosynthesis, PRPP => histidine (M00026)
- Tyrosine biosynthesis, chorismate => arogenate => tyrosine (M00040)
- Glyoxylate cycle (M00012)
- Pantothenate biosynthesis, valine/L-aspartate => pantothenate (M00119)
- Threonine biosynthesis, aspartate => homoserine => threonine (M00018)
- Heme biosynthesis, plants and bacteria, glutamate => heme (M00121)
- Leucine biosynthesis, 2-oxoisovalerate => 2-oxoisocaproate (M00432)
- Siroheme biosynthesis, glutamyl-tRNA => siroheme (M00846)
